1,2-propanediol biosynthesis from lactate (engineered) in an organism or community that the file does not name
Subsystem of gapseq_com (YunliEricHsieh/IMIC), a genome-scale metabolic model of an organism or community that the file does not name. It holds 6 reactions and 12 genes.
The model file names no subsystems; reactions are grouped by the subsystem or pathway that their identifiers have in BiGG, VMH, KEGG or MetaCyc, so a group may be only a fragment of its pathway.

1. Propane-1,2-diol:NADP+ oxidoreductase (MNXR147598_c8)
   1,2-Propanediol-c0 + NADP-c0 → H+-c0 + L-Lactaldehyde-c0 + NADPH-c0  (c 8)
   Genes: HLX50_05355 or HLX50_09775 or HLX50_10420 or HLX50_11705 or HLX50_18945 or HLX50_19225

2. Propane-1,2-diol:NADP+ oxidoreductase (MNXR147598_c8_r)
   H+-c0 + L-Lactaldehyde-c0 + NADPH-c0 → 1,2-Propanediol-c0 + NADP-c0  (c 8)
   Genes: HLX50_05355 or HLX50_09775 or HLX50_10420 or HLX50_18945 or HLX50_19225

3. Propane-1,2-diol:NAD+ 1-oxidoreductase (MNXR147597_c8)
   1,2-Propanediol-c0 + NADP-c0 → H+-c0 + Lactaldehyde-c0 + NADPH-c0  (c 8)
   Genes: HLX50_17880

4. Propane-1,2-diol:NAD+ 1-oxidoreductase (MNXR147597_c8_r)
   H+-c0 + Lactaldehyde-c0 + NADPH-c0 → 1,2-Propanediol-c0 + NADP-c0  (c 8)
   Genes: HLX50_10720

5. Propane-1,2-diol:NAD+ 1-oxidoreductase (MNXR116013_c8)
   (S)-Propane-1,2-diol-c0 + NADP-c0 → H+-c0 + L-Lactaldehyde-c0 + NADPH-c0  (c 8)
   Genes: HLX50_04910

6. Propane-1,2-diol:NAD+ 1-oxidoreductase (MNXR116013_c8_r)
   H+-c0 + L-Lactaldehyde-c0 + NADPH-c0 → (S)-Propane-1,2-diol-c0 + NADP-c0  (c 8)
   Genes: HLX50_04975 or HLX50_10565 or HLX50_15330